Citrobacter_portucalensis_Metacyc (JunGeng/Microbiota-D3): Rubisco shunt
Organism: Citrobacter portucalensis
8 reactions and 11 genes.

1. 2,3-bisphosphoglycerate-independent phosphoglycerate mutase;2,3-bisphosphoglycerate-dependent phosphoglycerate mutase;cofactor-independent phosphoglycerate mutase (3PGAREARR-RXN), EC 5.4.2.12
   2-phospho-D-glycerate <=> 3-phospho-D-glycerate  (system)
   Genes: gpmB or WP_057066896.1

2. enolase;phosphoglycerate enolase;phosphopyruvate hydratase (2PGADEHYDRAT-RXN), EC 4.2.1.11
   2-phospho-D-glycerate <=> phosphoenolpyruvate + H2O  (system)
   Genes: eno

3. pyruvate kinase (PEPDEPHOS-RXN), EC 2.7.1.40
   ADP + phosphoenolpyruvate + H+ => ATP + pyruvate  (system)
   Genes: pykF or pyk

4. transketolase;D-fructose 6-phosphate:D-glyceraldehyde-3-phosphate glycolaldehydetransferase (2TRANSKETO-RXN), EC 2.2.1.1
   D-erythrose 4-phosphate + D-xylulose 5-phosphate <=> beta-D-fructofuranose 6-phosphate + D-glyceraldehyde 3-phosphate  (system)
   Genes: WP_003825453.1 or WP_032942640.1 or WP_079935152.1

5. transaldolase (TRANSALDOL-RXN), EC 2.2.1.2
   Sedoheptulose7-phosphate + D-glyceraldehyde 3-phosphate <=> D-erythrose 4-phosphate + beta-D-fructofuranose 6-phosphate  (system)
   Genes: tal

6. transketolase;sedoheptulose-7-phosphate:D-glyceraldehyde-3-phosphate glycoaldehyde transferase (1TRANSKETO-RXN), EC 2.2.1.1
   Sedoheptulose7-phosphate + D-glyceraldehyde 3-phosphate <=> ribose-5-phosphate + D-xylulose 5-phosphate  (system)
   Genes: WP_003825453.1 or WP_032942640.1 or WP_079935152.1

7. ribose-5-phosphate isomerase;ribose-5-phosphate isomerase A;ribose 5-phosphate isomerase (RIB5PISOM-RXN), EC 5.3.1.6
   ribose-5-phosphate <=> D-ribulose 5-phosphate  (system)
   Genes: rpiA

8. ribulose-phosphate 3-epimerase;ribulose phosphate 3-epimerase;pentose-5-phosphate 3-epimerase (RIBULP3EPIM-RXN), EC 5.1.3.1
   D-ribulose 5-phosphate <=> D-xylulose 5-phosphate  (system)
   Genes: rpe